Histidine metabolism in Bordetella hinzii F582
Subsystem of EMBL GEMs Bordetella hinzii F582, a genome-scale metabolic model of Bordetella hinzii F582. It holds 16 reactions and 22 genes.
The model file names no subsystems; reactions are grouped by the subsystem or pathway that their identifiers have in BiGG, VMH, KEGG or MetaCyc, so a group may be only a fragment of its pathway.

- ATP + Alpha-D-Ribose 5-phosphate <=> AMP + H+ + 5-Phospho-alpha-D-ribose 1-diphosphate in the cytosol. Phosphoribosylpyrophosphate synthetase (EC 2.7.6.1), encoded by EL326_RS20105 or WP_029580229.1.
- ATP + 5-Phospho-alpha-D-ribose 1-diphosphate => Diphosphate + 1-(5-Phosphoribosyl)-ATP in the cytosol. ATP phosphoribosyltransferase (EC 2.4.2.17), encoded by hisG.
- H2O + 1-(5-Phosphoribosyl)-ATP => H+ + Diphosphate + 1-(5-Phosphoribosyl)-AMP in the cytosol. Phosphoribosyl-ATP pyrophosphatase (EC 3.6.1.31), encoded by EL326_RS15605.
- H2O + 1-(5-Phosphoribosyl)-AMP => 1-(5-Phosphoribosyl)-5-[(5-phosphoribosylamino)methylideneamino]imidazole-4-carboxamide in the cytosol. Phosphoribosyl-AMP cyclohydrolase (EC 3.5.4.19), encoded by hisI.
- 1-(5-Phosphoribosyl)-5-[(5-phosphoribosylamino)methylideneamino]imidazole-4-carboxamide <=> 5-[(5-phospho-1-deoxyribulos-1-ylamino)methylideneamino]-1-(5-phosphoribosyl)imidazole-4-carboxamide in the cytosol. 1-(5-phosphoribosyl)-5-[(5-phosphoribosylamino)methylideneamino)imidazole-4-carboxamide isomerase (EC 5.3.1.16), encoded by hisA.
- L-Glutamine + 5-[(5-phospho-1-deoxyribulos-1-ylamino)methylideneamino]-1-(5-phosphoribosyl)imidazole-4-carboxamide => 5-Amino-1-(5-Phospho-D-ribosyl)imidazole-4-carboxamide + D-erythro-1-(Imidazol-4-yl)glycerol 3-phosphate + L-Glutamate + H+ in the cytosol. Imidazole-glycerol-3-phosphate synthase (EC 4.1.3.-), encoded by hisH and hisF.
- D-erythro-1-(Imidazol-4-yl)glycerol 3-phosphate => H2O + 3-(Imidazol-4-yl)-2-oxopropyl phosphate in the cytosol. Imidazoleglycerol-phosphate dehydratase (EC 4.2.1.19), encoded by hisB.
- L-Glutamate + 3-(Imidazol-4-yl)-2-oxopropyl phosphate => 2-Oxoglutarate + L-Histidinol phosphate in the cytosol. Histidinol-phosphate transaminase (EC 2.6.1.9), encoded by hisC or WP_029578830.1.
- H2O + L-Histidinol phosphate => L-Histidinol + Phosphate in the cytosol. Histidinol-phosphatase (EC 3.1.3.15), encoded by EL326_RS22945 or gmhB.
- H2O + L-Histidinol + 2 NAD+ => 3 H+ + L-Histidine + 2 NADH in the cytosol. Histidinol dehydrogenase (EC 1.1.1.23), encoded by WP_029577755.1 or hisD.
- L-Histidine => Ammonium + Urocanate in the cytosol. Histidase r (EC 4.3.1.3), encoded by EL326_RS04195.
- H2O + Urocanate => 4-Imidazolone-5-propanoate in the cytosol. Urocanase (EC 4.2.1.49), no gene assigned.
- H2O + 4-Imidazolone-5-propanoate => H+ + N-Formimidoyl-L-glutamate in the cytosol. Imidazolonepropionase (EC 3.5.2.7), encoded by WP_029577976.1 or WP_029579330.1 or WP_029580972.1.
- H+ + H2O + N-Formimidoyl-L-glutamate => L-Glutamate + Formamide in the cytosol. Formimidoylglutamase (EC 3.5.3.8), encoded by WP_029581168.1.
- 2 H+ + H2O + N-Formimidoyl-L-glutamate => Ammonia + N-Formyl-L-glutamate in the cytosol. FORGLUIH (EC 3.5.3.13), encoded by EL326_RS12455.
- H2O + N-Formyl-L-glutamate => Formate + L-Glutamate + 2 H+ in the cytosol. N-Formyl-L-glutamate amidohydrolase (EC 3.5.1.68), encoded by WP_029578195.1.